Lactobacillus farciminis KCTC 3681 = DSM 20184 (Tjmoutinho/Lactobacillus): Primary bile acid biosynthesis
Organism: Companilactobacillus farciminis KCTC 3681 = DSM 20184
6 reactions and 3 genes.
The model file names no subsystems; reactions are grouped by the subsystem or pathway that their identifiers have in BiGG, VMH, KEGG or MetaCyc, so a group may be only a fragment of its pathway.

1. chenodeoxycholoyltaurine amidohydrolase (rxn02796_c), EC 3.5.1.24, 3.5.1.74
   H2O + Taurochenodeoxycholate <=> Taurine + Chenodiol  (cytosol)
   Genes: 936140_._8_._peg_._1314

2. Taurocholate amidohydrolase (rxn02015_c), EC 3.5.1.24
   H2O + Taurocholate <=> Taurine + Cholate  (cytosol)
   Genes: 936140_._8_._peg_._1314

3. Glycocholate amidohydrolase (rxn04068_c), EC 3.5.1.24
   H2O + Glycocholate <=> Glycine + Cholate  (cytosol)
   Genes: 936140_._8_._peg_._1314

4. Glycochenodeoxycholate amidohydrolase (rxn02795_c), EC 3.5.1.24
   H2O + Glycochenodeoxycholate <=> Glycine + Chenodiol  (cytosol)
   Genes: 936140_._8_._peg_._1314

5. 3alpha,7alpha,12alpha-trihydroxy-5beta-cholanoyl-CoA:propanoyl-CoA C-acyltransferase (rxn02639_c), EC 2.3.1.176
   Propionyl-CoA + Choloyl-CoA <=> CoA + 3alpha,7alpha,12alpha-Trihydroxy-5beta-24-oxocholestanoyl-CoA  (cytosol)
   Genes: 936140_._8_._peg_._1763 or 936140_._8_._peg_._252

6. Propanoyl-CoA:acetyl-CoA C-acyltransferase (rxn14138_c), EC 2.3.1.176
   Propionyl-CoA + Chenodeoxycholoyl-CoA <=> CoA + 3alpha,7alpha-Dihydroxy-5beta-24-oxocholestanoyl-CoA  (cytosol)
   Genes: 936140_._8_._peg_._1763 or 936140_._8_._peg_._252

Genes: 936140_._8_._peg_._1314, 936140_._8_._peg_._1763, 936140_._8_._peg_._252